Dioxin degradation in an organism or community that the file does not name
Subsystem of universal_model (complicatedZ/CGP), a genome-scale metabolic model of an organism or community that the file does not name. It holds 3 reactions and 1 gene.

reaction | equation | compartment | EC | gene rule | PMID
biphenyl,NADH:oxygen oxidoreductase (2,3-hydroxylating) | proton + Nicotinamide adenine dinucleotide phosphate - reduced + O2 + Phenylbenzene -> Nicotinamide adenine dinucleotide phosphate + cis-2,3-Dihydro-2,3-dihydroxybiphenyl | cytosol | - | WP_003726662.1 | -
biphenyl,NADH:oxygen oxidoreductase (2,3-hydroxylating) | proton + Nicotinamide adenine dinucleotide - reduced + O2 + 4-Monochloro-biphenyl -> Nicotinamide adenine dinucleotide + cis-2,3-Dihydro-2,3-dihydroxy-4-chlorobiphenyl | cytosol | - | WP_003726662.1 | -
biphenyl,NADH2:oxygen oxidoreductase (2,3-hydroxylating) | proton + Nicotinamide adenine dinucleotide - reduced + O2 + Phenylbenzene -> Nicotinamide adenine dinucleotide + cis-2,3-Dihydro-2,3-dihydroxybiphenyl | cytosol | - | WP_003726662.1 | -